Model Exported from COBRA Toolbox (emilpaulitz/PCM): Lysine biosynthesis
Organism: an organism or community that the file does not name
26 reactions and 8 genes.

1. ATP:L-aspartate 4-phosphotransferase, EC 2.7.2.4
   Adenosine 5-triphosphate + Aspartate => Adenosine 5-diphosphate + Aspartyl-4-phosphate  (chloroplast)
   Genes: ATBla_1_1G37930

2. L-Aspartate-4-semialdehyde:NADP+ oxidoreductase (phosphorylating) (reversible), EC 1.2.1.11
   Nicotinamide adenine dinucleotide phosphate - reduced + H+, proton + Aspartyl-4-phosphate => Nicotinamide adenine dinucleotide phosphate + Orthophosphate + Aspartate 4-semialdehyde  (chloroplast)

3. L-Homoserine:NAD+ oxidoreductase (reversible), EC 1.1.1.3
   Nicotinamide adenine dinucleotide - reduced + H+, proton + Aspartate 4-semialdehyde => Homoserine + Nicotinamide adenine dinucleotide  (chloroplast)
   Genes: ATBla_1_1G37930

4. L-Homoserine:NAD+ oxidoreductase, EC 1.1.1.3
   Homoserine + Nicotinamide adenine dinucleotide => Nicotinamide adenine dinucleotide - reduced + H+, proton + Aspartate 4-semialdehyde  (chloroplast)
   Genes: ATBla_1_1G37930

5. L-Homoserine:NAD+ oxidoreductase (reversible), EC 1.1.1.3
   Nicotinamide adenine dinucleotide - reduced + H+, proton + Aspartate 4-semialdehyde => Homoserine + Nicotinamide adenine dinucleotide  (chloroplast)
   Genes: ATBla_1_4G26780

6. L-Homoserine:NAD+ oxidoreductase, EC 1.1.1.3
   Homoserine + Nicotinamide adenine dinucleotide => Nicotinamide adenine dinucleotide - reduced + H+, proton + Aspartate 4-semialdehyde  (chloroplast)
   Genes: ATBla_1_4G26780

7. L-homoserine:NADP+ oxidoreductase (reversible), EC 1.1.1.3
   Nicotinamide adenine dinucleotide phosphate - reduced + H+, proton + Aspartate 4-semialdehyde => Nicotinamide adenine dinucleotide phosphate + Homoserine  (chloroplast)
   Genes: ATBla_1_1G37930

8. L-homoserine:NADP+ oxidoreductase, EC 1.1.1.3
   Nicotinamide adenine dinucleotide phosphate + Homoserine => Nicotinamide adenine dinucleotide phosphate - reduced + H+, proton + Aspartate 4-semialdehyde  (chloroplast)
   Genes: ATBla_1_1G37930

9. L-homoserine:NADP+ oxidoreductase (reversible), EC 1.1.1.3
   Nicotinamide adenine dinucleotide phosphate - reduced + H+, proton + Aspartate 4-semialdehyde => Nicotinamide adenine dinucleotide phosphate + Homoserine  (chloroplast)
   Genes: ATBla_1_4G26780

10. L-homoserine:NADP+ oxidoreductase, EC 1.1.1.3
   Nicotinamide adenine dinucleotide phosphate + Homoserine => Nicotinamide adenine dinucleotide phosphate - reduced + H+, proton + Aspartate 4-semialdehyde  (chloroplast)
   Genes: ATBla_1_4G26780

11. 2,3,4,5-tetrahydrodipicolinate:NAD+ 4-oxidoreductase (reversible), EC 1.17.1.8
   Nicotinamide adenine dinucleotide - reduced + H+, proton + (2S,4S)-4-Hydroxy-2,3,4,5-tetrahydrodipicolinate => H2O, water + 2,3,4,5-Tetrahydrodipicolinate + Nicotinamide adenine dinucleotide  (chloroplast)
   Genes: ATBla_1_2G43280

12. 2,3,4,5-tetrahydrodipicolinate:NAD+ 4-oxidoreductase, EC 1.17.1.8
   H2O, water + 2,3,4,5-Tetrahydrodipicolinate + Nicotinamide adenine dinucleotide => Nicotinamide adenine dinucleotide - reduced + H+, proton + (2S,4S)-4-Hydroxy-2,3,4,5-tetrahydrodipicolinate  (chloroplast)
   Genes: ATBla_1_2G43280

13. 2,3,4,5-tetrahydrodipicolinate:NAD+ 4-oxidoreductase (reversible), EC 1.17.1.8
   Nicotinamide adenine dinucleotide - reduced + H+, proton + (2S,4S)-4-Hydroxy-2,3,4,5-tetrahydrodipicolinate => H2O, water + 2,3,4,5-Tetrahydrodipicolinate + Nicotinamide adenine dinucleotide  (chloroplast)
   Genes: ATBla_1_3G55070

14. 2,3,4,5-tetrahydrodipicolinate:NAD+ 4-oxidoreductase, EC 1.17.1.8
   H2O, water + 2,3,4,5-Tetrahydrodipicolinate + Nicotinamide adenine dinucleotide => Nicotinamide adenine dinucleotide - reduced + H+, proton + (2S,4S)-4-Hydroxy-2,3,4,5-tetrahydrodipicolinate  (chloroplast)
   Genes: ATBla_1_3G55070

15. 2,3,4,5-tetrahydrodipicolinate:NADP+ 4-oxidoreductase (reversible), EC 1.17.1.8
   Nicotinamide adenine dinucleotide phosphate - reduced + H+, proton + (2S,4S)-4-Hydroxy-2,3,4,5-tetrahydrodipicolinate => H2O, water + Nicotinamide adenine dinucleotide phosphate + 2,3,4,5-Tetrahydrodipicolinate  (chloroplast)
   Genes: ATBla_1_2G43280

16. 2,3,4,5-tetrahydrodipicolinate:NADP+ 4-oxidoreductase, EC 1.17.1.8
   H2O, water + Nicotinamide adenine dinucleotide phosphate + 2,3,4,5-Tetrahydrodipicolinate => Nicotinamide adenine dinucleotide phosphate - reduced + H+, proton + (2S,4S)-4-Hydroxy-2,3,4,5-tetrahydrodipicolinate  (chloroplast)
   Genes: ATBla_1_2G43280

17. 2,3,4,5-tetrahydrodipicolinate:NADP+ 4-oxidoreductase (reversible), EC 1.17.1.8
   Nicotinamide adenine dinucleotide phosphate - reduced + H+, proton + (2S,4S)-4-Hydroxy-2,3,4,5-tetrahydrodipicolinate => H2O, water + Nicotinamide adenine dinucleotide phosphate + 2,3,4,5-Tetrahydrodipicolinate  (chloroplast)
   Genes: ATBla_1_3G55070

18. 2,3,4,5-tetrahydrodipicolinate:NADP+ 4-oxidoreductase, EC 1.17.1.8
   H2O, water + Nicotinamide adenine dinucleotide phosphate + 2,3,4,5-Tetrahydrodipicolinate => Nicotinamide adenine dinucleotide phosphate - reduced + H+, proton + (2S,4S)-4-Hydroxy-2,3,4,5-tetrahydrodipicolinate  (chloroplast)
   Genes: ATBla_1_3G55070

19. LL-2,6-diaminoheptanedioate:2-oxoglutarate aminotransferase (reversible), EC 2.6.1.83
   H2O, water + Glutamate + H+, proton + 2,3,4,5-Tetrahydrodipicolinate => alpha-Ketoglutarate, 2-Oxoglutarate + Diaminopimelate  (chloroplast)
   Genes: ATBla_1_4G40600

20. LL-2,6-diaminoheptanedioate:2-oxoglutarate aminotransferase, EC 2.6.1.83
   alpha-Ketoglutarate, 2-Oxoglutarate + Diaminopimelate => H2O, water + Glutamate + H+, proton + 2,3,4,5-Tetrahydrodipicolinate  (chloroplast)
   Genes: ATBla_1_4G40600

21. LL-2,6-Diaminoheptanedioate 2-epimerase, EC 5.1.1.7
   Diaminopimelate => meso-Diaminopimelate  (chloroplast)
   Genes: ATBla_1_3G49210

22. LL-2,6-Diaminoheptanedioate 2-epimerase (reversible), EC 5.1.1.7
   meso-Diaminopimelate => Diaminopimelate  (chloroplast)
   Genes: ATBla_1_3G49210

23. L-Aspartate-4-semialdehyde:NADP+ oxidoreductase (phosphorylating), EC 1.2.1.11
   Nicotinamide adenine dinucleotide phosphate + Orthophosphate + Aspartate 4-semialdehyde => Nicotinamide adenine dinucleotide phosphate - reduced + H+, proton + Aspartyl-4-phosphate  (chloroplast)

24. ATP:L-aspartate 4-phosphotransferase, EC 2.7.2.4
   Adenosine 5-triphosphate + Aspartate => Adenosine 5-diphosphate + Aspartyl-4-phosphate  (chloroplast)
   Genes: ATBla_1_3G11080

25. ATP:L-aspartate 4-phosphotransferase, EC 2.7.2.4
   Adenosine 5-triphosphate + Aspartate => Adenosine 5-diphosphate + Aspartyl-4-phosphate  (chloroplast)
   Genes: ATBla_1_4G26780

26. ATP:L-aspartate 4-phosphotransferase, EC 2.7.2.4
   Adenosine 5-triphosphate + Aspartate => Adenosine 5-diphosphate + Aspartyl-4-phosphate  (chloroplast)
   Genes: ATBla_1_5G21210

Genes: ATBla_1_1G37930, ATBla_1_3G11080, ATBla_1_4G26780, ATBla_1_5G21210, ATBla_1_3G49210, ATBla_1_2G43280, ATBla_1_3G55070, ATBla_1_4G40600